Prevotella_bergensis_DSM_17361_SEED_model (Waschina/gapseqEval): Pantothenate and CoA biosynthesis
Organism: Hallella bergensis DSM 17361
10 reactions and 10 genes.
The model file names no subsystems; reactions are grouped by the subsystem or pathway that their identifiers have in BiGG, VMH, KEGG or MetaCyc, so a group may be only a fragment of its pathway.

1. CoA:apo-[acyl-carrier-protein] pantetheinephosphotransferase (rxn06023_c0), EC 2.7.8.-, 2.7.8.7
   CoA + apo-ACP ⇌ Adenosine 3-5-bisphosphate + ACP  (cytosol_0)
   Genes: fig|585502.3.peg.643

2. ATP:pantothenate 4'-phosphotransferase (rxn12510_c0), EC 2.7.1.33
   ATP + PAN ⇌ ADP + H+ + 4-phosphopantothenate  (cytosol_0)
   Genes: fig|585502.3.peg.1270 or fig|585502.3.peg.1644

3. 4 Phosphopantothenate L cysteine ligase (rxn09177_c0), EC 6.3.2.5
   CTP + L-Cysteine + 4-phosphopantothenate → PPi + CMP + 2 H+ + (R)-4'-Phosphopantothenoyl-L-cysteine  (cytosol_0)
   Genes: fig|585502.3.peg.1269

4. N-[(R)-4'-Phosphopantothenoyl]-L-cysteine carboxy-lyase (rxn02341_c0), EC 4.1.1.36
   H+ + (R)-4'-Phosphopantothenoyl-L-cysteine → CO2 + Phosphopantetheine  (cytosol_0)
   Genes: fig|585502.3.peg.1269 and fig|585502.3.peg.1269

5. ATP:pantetheine-4'-phosphate adenylyltransferase (rxn02175_c0), EC 2.7.7.3
   ATP + Phosphopantetheine ⇌ PPi + Dephospho-CoA  (cytosol_0)
   Genes: fig|585502.3.peg.1892

6. ATP:dephospho-CoA 3'-phosphotransferase (rxn00100_c0), EC 2.7.1.24
   ATP + Dephospho-CoA → ADP + CoA + H+  (cytosol_0)
   Genes: fig|585502.3.peg.1443

7. 4 Phosphopantothenate L cysteine ligase (rxn12512_c0), EC 6.3.2.5, 6.3.2.51
   ATP + L-Cysteine + 4-phosphopantothenate → PPi + AMP + 2 H+ + (R)-4'-Phosphopantothenoyl-L-cysteine  (cytosol_0)
   Genes: fig|585502.3.peg.1269

8. 2,3-Dihydroxy-3-methylbutanoate:NADP+ oxidoreductase (isomerizing) (rxn02186_c0), EC 1.1.1.86
   H+ + ALCTT + NADPH → NADP + 2,3-Dihydroxy-isovalerate  (cytosol_0)
   Genes: unknown gene

9. 2,3-Dihydroxy-3-methylbutanoate hydro-lyase (rxn00898_c0), EC 4.2.1.9
   2,3-Dihydroxy-isovalerate → H2O + 3-Methyl-2-oxobutanoate  (cytosol_0)
   Genes: fig|585502.3.peg.1590

10. 5 10 Methylenetetrahydrofolate 3 methyl 2 oxobutanoate hydroxymethyltransferase (rxn00912_c0), EC 2.1.2.11
   H2O + 3-Methyl-2-oxobutanoate + 5-10-Methylenetetrahydrofolate ⇌ Tetrahydrofolate + 2-Dehydropantoate  (cytosol_0)
   Genes: fig|585502.3.peg.1266 or (fig|585502.3.peg.71 or fig|585502.3.peg.1120)